nh1_transposed_filled_constrained (YahyaFarooqi/AntiGEM): genome-scale metabolic model of Bacillus subtilis subsp. subtilis str. 168
File nh1_transposed_filled_constrained.xml in the GitHub repository YahyaFarooqi/AntiGEM.

The model has 341 reactions, 353 metabolites and 340 genes. Metabolites by compartment: cytosol 332, extracellular space 21.
The model file names no subsystems; reactions are grouped by the subsystem or pathway that their identifiers have in BiGG, VMH, KEGG or MetaCyc, so a group may be only a fragment of its pathway.

Subsystems (reactions, genes):
- Lipids: 28, 21
- Nucleotide Salvage Pathway: 26, 20
- Cofactor and Prosthetic Group Biosynthesis: 24, 24
- Exchange and demand reactions: 17, 0
- Membrane Lipid Metabolism: 17, 10
- Cell Envelope Biosynthesis: 17, 18
- Purine and Pyrimidine Biosynthesis: 16, 15
- Valine, leucine, and isoleucine metabolism: 15, 15
- Tyrosine, Tryptophan, and Phenylalanine Metabolism: 12, 13
- Amino acids and related molecules: 11, 12
- Transport: 10, 14
- Glycolysis / Gluconeogenesis: 10, 14
- Arginine and proline metabolism: 10, 15
- Threonine and Lysine Metabolism: 9, 11
- Cell wall: 9, 13
- Folate Metabolism: 8, 10
- Transport, extracellular: 8, 5
- Citric Acid Cycle: 8, 14
- Fatty acid synthesis: 7, 9
- Histidine metabolism: 6, 6
- Fatty Acid Degradation: 5, 9
- Methionine Metabolism: 5, 4
- Alanine and Aspartate Metabolism: 4, 6
- Glycine and Serine Metabolism: 4, 4
- Alternate Carbon Metabolism: 4, 4
- Nucleotides and nucleic acids: 4, 6
- Membrane bioenergetics: 3, 10
- Pentose phosphate pathway: 3, 3
- Valine, leucine and isoleucine degradation: 3, 4
- Pyruvate metabolism: 2, 2
- Coenzymes and prosthetic groups: 2, 2
- Biomass and maintenance functions: 2, 0
- Oxidative Phosphorylation: 2, 12
- Cysteine Metabolism: 2, 2
- Nucleotide Metabolism: 2, 2
- Purine metabolism: 2, 2
- Terpenoid backbone biosynthesis: 2, 0
- Teichoic acid biosynthesis: 2, 3
- Anaplerotic Reactions: 2, 2
- Ubiquinone and other terpenoid-quinone biosynthesis: 1, 1
- Methane metabolism: 1, 4
- Carbohydrate Metabolism: 1, 1
- Sulfur metabolism: 1, 1
- Alternate Carbon, Butanediol Metabolism: 1, 7
- Purine metabolism (De novo): 1, 2
- ROS Detoxification: 1, 3
- Cholesterol metabolism: 1, 0
- Folate biosynthesis: 1, 1
- Butanoate metabolism: 1, 0
- Glycerophospholipid metabolism: 1, 1
- Glutamate metabolism: 1, 1
- Pyrimidine metabolism: 1, 1
- Nucleotides: 1, 1
- Carbohydrates and related molecules: 1, 3
- Phosphate and sulfur: 1, 2
- Aminosugars metabolism: 1, 2
- Glyoxylate and dicarboxylate metabolism: 1, 3

Biomass reaction B subtilis biomass  demand: 0.000367 10-Formyltetrahydrofolate + 0.266902 L-Alanine + 0.00467 AMP + 0.193021 L-Arginine + 0.147987 L-Asparagine + 0.148014 L-Aspartate + 105.053 ATP + 0.003205 Calcium + 5e-06 Cardiolipin B subtilis + 0.000251 CDP + 0.001042 CMP + 0.038902 CTP + 0.05699 L-Cysteine + 0.00011 Diglucosyl 1 2 diacylglycerol + 0.022982 DATP + 0.01738 DCTP + 0.017398 DGTP + 0.022899 DTTP + 0.00345 Iron (Fe3+) + 0.00018 GDP + 0.260335 L-Glutamine + 0.260378 L-Glutamate + 0.408288 Glycine + 0.000503 GMP + 0.003624 Glycerol teichoic acid n45 unlinked unsubstituted + 0.002347 Glycerol teichoic acid n45 unlinked D ala substituted + 0.001819 Glycerol teichoic acid n45 unlinked glucose substituted + 0.062667 GTP + 105 H2O + 0.081739 L-Histidine + 0.269905 L-Isoleucine + 0.706312 Potassium + 0.346445 L-Leucine + 7e-06 Lipoteichoic acid n24 linked glucose substituted + 6e-06 Lipoteichoic acid n24 linked N acetyl D glucosamine + 1.8e-05 Lipoteichoic acid n24 linked D alanine substituted + 1.5e-05 Lipoteichoic acid n24 linked unsubstituted + 0.323093 L-Lysine + 2.2e-05 Lysylphophatidylglycerol + 8.6e-05 Monoglucosyl 1 2 diacylglycerol + 0.113326 L-Methionine + 0.101714 Magnesium + 0.000266 Menaquinol 7 + 0.016164 Nicotinamide adenine dinucleotide + 0.000934 Nicotinamide adenine dinucleotide phosphate + 0.000216 Nicotinamide adenine dinucleotide phosphate - reduced + 0.101817 Peptidoglycan subunit of Bacillus subtilis + 0.000176 Phosphatidylglycerol B subtils + 0.175939 L-Phenylalanine + 0.000918 Diphosphate + 0.160642 L-Proline + 0.00056 Phosphatidylethanolamine B subtilis + 0.216213 L-Serine + 6.6e-05 Triglucosyl 1 2 diacylglycerol + 0.003112 Minor teichoic acid acetylgalactosamine glucose phosphate n30 + 0.186317 L-Threonine + 0.054336 L-Tryptophan + 0.110824 L-Tyrosine + 0.041501 UTP + 0.306734 L-Valine => 104.997 ADP + 105 H+ + 104.986 Phosphate